output_orthofinder_from_CFT073 (PaulineGHG/aucomana): thiamine formation from pyrithiamine and oxythiamine (yeast)
Organism: an organism or community that the file does not name
3 reactions and 4 genes.

1. Phosphomethylpyrimidine kinase (PYRIMSYN3-RXN)
   4-amino-2-methyl-5-(phosphooxymethyl)pyrimidine + ATP → 4-amino-2-methyl-5-(diphosphooxymethyl)pyrimidine + ADP  (cytosol)
   Genes: EC042_2335

2. Thiamine-phosphate pyrophosphorylase (THI-P-SYN-RXN)
   4-methyl-5-(2-phosphooxyethyl)thiazole + 4-amino-2-methyl-5-(diphosphooxymethyl)pyrimidine + H+ → thiamine phosphate + diphosphate  (cytosol)
   Genes: EC042_4360

3. Hydroxyethylthiazole kinase (THIAZOLSYN3-RXN)
   ATP + 5-(2-hydroxyethyl)-4-methylthiazole → H+ + ADP + 4-methyl-5-(2-phosphooxyethyl)thiazole  (cytosol)
   Genes: (EC042_2336) or (EC042_0462)